One subsystem of Bacillus_subtilis_subsp._subtilis_str._168_SEED_model (yw595/SEED), a genome-scale metabolic model of Bacillus subtilis subsp. subtilis str. 168: 4 reactions and 6 genes.

- NAD + (S)-3-Hydroxybutyryl-CoA <-> NADH + H+ + Acetoacetyl-CoA in the cytosol. (S)-3-Hydroxybutanoyl-CoA:NAD+ oxidoreductase (EC 1.1.1.35), encoded by (peg.2420) or (peg.3289).
- Acetate + Butyryl-CoA <-> Acetyl-CoA + Butyrate in the cytosol. Butanoyl-CoA:acetate CoA-transferase (EC 2.8.3.8), encoded by peg.1976 and peg.1977.
- ATP + H+ + Butyrate <-> ADP + Butanoylphosphate in the cytosol. ATP:butyrate 1-phosphotransferase (EC 2.7.2.7), encoded by peg.2411.
- Phosphate + H+ + Butyryl-CoA <-> CoA + Butanoylphosphate in the cytosol. Butanoyl-CoA:orthophosphate butanoyltransferase (EC 2.3.1.19), encoded by peg.2413.

Genes: peg.2420, peg.3289, peg.1976, peg.1977, peg.2413, peg.2411

Subsystem: Acetyl-CoA fermentation to Butyrate